Pathway: Fatty acid metabolism - Kwoniella dendrophila
KEGG pathway kep01212
Organism: Kwoniella dendrophila (Eukaryotes > Fungi > Basidiomycetes > Tremellomycetes)
Derived from the reference map by orthology, which does not show that the pathway is active here.
Class: Pathway map

[beta-Oxidation (module M00087, complete in this genome)]
1. Palmitoyl-CoA => trans-Hexadec-2-enoyl-CoA. Palmitoyl-CoA + FAD <=> trans-Hexadec-2-enoyl-CoA + FADH2 (R01279, EC 1.3.3.6, 1.3.8.7). Catalysed by acyl-CoA oxidase: L201_005272 (91095942); acyl-CoA dehydrogenase: L201_000654 (91091326), L201_001724 (91092396).
2. trans-Hexadec-2-enoyl-CoA <=> (S)-3-Hydroxyhexadecanoyl-CoA. (S)-3-Hydroxyhexadecanoyl-CoA <=> trans-Hexadec-2-enoyl-CoA + H2O (R04738, EC 4.2.1.17). Catalysed by enoyl-CoA hydratase: L201_003904 (91094574).
3. (S)-3-Hydroxyhexadecanoyl-CoA <=> 3-Oxopalmitoyl-CoA. (S)-3-Hydroxyhexadecanoyl-CoA + NAD+ <=> 3-Oxopalmitoyl-CoA + NADH + H+ (R04737, EC 1.1.1.35). Catalysed by 3-hydroxyacyl-CoA dehydrogenase: L201_002328 (91093000), L201_006687 (91097356).
4. 3-Oxopalmitoyl-CoA <=> Tetradecanoyl-CoA + Acetyl-CoA. Tetradecanoyl-CoA + Acetyl-CoA <=> CoA + 3-Oxopalmitoyl-CoA (R03991, EC 2.3.1.16). Catalysed by acetyl-CoA acyltransferase 2: L201_005152 (91095822); acetyl-CoA acyltransferase 1: L201_005105 (91095775).
5. Tetradecanoyl-CoA => trans-Tetradec-2-enoyl-CoA. Tetradecanoyl-CoA + FAD <=> trans-Tetradec-2-enoyl-CoA + FADH2 (R03990, EC 1.3.3.6, 1.3.8.7). Catalysed by acyl-CoA oxidase: L201_005272; acyl-CoA dehydrogenase: L201_000654, L201_001724.
6. trans-Tetradec-2-enoyl-CoA <=> (S)-3-Hydroxytetradecanoyl-CoA. (S)-3-Hydroxytetradecanoyl-CoA <=> trans-Tetradec-2-enoyl-CoA + H2O (R04740, EC 4.2.1.17). Catalysed by enoyl-CoA hydratase: L201_003904.
7. (S)-3-Hydroxytetradecanoyl-CoA <=> 3-Oxotetradecanoyl-CoA. (S)-3-Hydroxytetradecanoyl-CoA + NAD+ <=> 3-Oxotetradecanoyl-CoA + NADH (R04739, EC 1.1.1.35). Catalysed by 3-hydroxyacyl-CoA dehydrogenase: L201_002328, L201_006687.
8. 3-Oxotetradecanoyl-CoA <=> Lauroyl-CoA + Acetyl-CoA. Lauroyl-CoA + Acetyl-CoA <=> CoA + 3-Oxotetradecanoyl-CoA (R03858, EC 2.3.1.16). Catalysed by acetyl-CoA acyltransferase 2: L201_005152; acetyl-CoA acyltransferase 1: L201_005105.
9. Lauroyl-CoA => 2-trans-Dodecenoyl-CoA. Lauroyl-CoA + FAD <=> 2-trans-Dodecenoyl-CoA + FADH2 (R03857, EC 1.3.3.6, 1.3.8.7). Catalysed by acyl-CoA oxidase: L201_005272; acyl-CoA dehydrogenase: L201_000654, L201_001724.
10. 2-trans-Dodecenoyl-CoA <=> (S)-3-Hydroxydodecanoyl-CoA. (S)-3-Hydroxydodecanoyl-CoA <=> 2-trans-Dodecenoyl-CoA + H2O (R04170, EC 4.2.1.17). Catalysed by enoyl-CoA hydratase: L201_003904.
11. (S)-3-Hydroxydodecanoyl-CoA <=> 3-Oxododecanoyl-CoA. (S)-3-Hydroxydodecanoyl-CoA + NAD+ <=> 3-Oxododecanoyl-CoA + NADH + H+ (R04741, EC 1.1.1.35). Catalysed by 3-hydroxyacyl-CoA dehydrogenase: L201_002328, L201_006687.
12. 3-Oxododecanoyl-CoA <=> Decanoyl-CoA + Acetyl-CoA. Decanoyl-CoA + Acetyl-CoA <=> CoA + 3-Oxododecanoyl-CoA (R04742, EC 2.3.1.16). Catalysed by acetyl-CoA acyltransferase 2: L201_005152; acetyl-CoA acyltransferase 1: L201_005105.
13. Decanoyl-CoA => trans-Dec-2-enoyl-CoA. Decanoyl-CoA + FAD <=> trans-Dec-2-enoyl-CoA + FADH2 (R04754, EC 1.3.3.6, 1.3.8.7). Catalysed by acyl-CoA oxidase: L201_005272; acyl-CoA dehydrogenase: L201_000654, L201_001724.
14. trans-Dec-2-enoyl-CoA <=> (S)-Hydroxydecanoyl-CoA. (S)-Hydroxydecanoyl-CoA <=> trans-Dec-2-enoyl-CoA + H2O (R04744, EC 4.2.1.17). Catalysed by enoyl-CoA hydratase: L201_003904.
15. (S)-Hydroxydecanoyl-CoA <=> 3-Oxodecanoyl-CoA. (S)-Hydroxydecanoyl-CoA + NAD+ <=> 3-Oxodecanoyl-CoA + NADH + H+ (R04743, EC 1.1.1.35). Catalysed by 3-hydroxyacyl-CoA dehydrogenase: L201_002328, L201_006687.
16. 3-Oxodecanoyl-CoA <=> Octanoyl-CoA + Acetyl-CoA. Octanoyl-CoA + Acetyl-CoA <=> CoA + 3-Oxodecanoyl-CoA (R03778, EC 2.3.1.16). Catalysed by acetyl-CoA acyltransferase 2: L201_005152; acetyl-CoA acyltransferase 1: L201_005105.
17. Octanoyl-CoA => trans-Oct-2-enoyl-CoA. Octanoyl-CoA + FAD <=> trans-Oct-2-enoyl-CoA + FADH2 (R03777, EC 1.3.3.6, 1.3.8.7). Catalysed by acyl-CoA oxidase: L201_005272; acyl-CoA dehydrogenase: L201_000654, L201_001724.
18. trans-Oct-2-enoyl-CoA <=> (S)-3-Hydroxyoctanoyl-CoA. (S)-3-Hydroxyoctanoyl-CoA <=> trans-Oct-2-enoyl-CoA + H2O (R04746, EC 4.2.1.17). Catalysed by enoyl-CoA hydratase: L201_003904.
19. (S)-3-Hydroxyoctanoyl-CoA <=> 3-Oxooctanoyl-CoA. (S)-3-Hydroxyoctanoyl-CoA + NAD+ <=> 3-Oxooctanoyl-CoA + NADH + H+ (R04745, EC 1.1.1.35). Catalysed by 3-hydroxyacyl-CoA dehydrogenase: L201_002328, L201_006687.
20. 3-Oxooctanoyl-CoA <=> Hexanoyl-CoA + Acetyl-CoA. Hexanoyl-CoA + Acetyl-CoA <=> CoA + 3-Oxooctanoyl-CoA (R04747, EC 2.3.1.16). Catalysed by acetyl-CoA acyltransferase 2: L201_005152; acetyl-CoA acyltransferase 1: L201_005105.
21. Hexanoyl-CoA => trans-Hex-2-enoyl-CoA. Hexanoyl-CoA + FAD <=> trans-Hex-2-enoyl-CoA + FADH2 (R04751, EC 1.3.3.6, 1.3.8.5, 1.3.8.7). Catalysed by acyl-CoA oxidase: L201_005272; acyl-CoA dehydrogenase: L201_000654, L201_001724; short-chain 2-methylacyl-CoA dehydrogenase: L201_003575 (91094245).
22. trans-Hex-2-enoyl-CoA <=> (S)-Hydroxyhexanoyl-CoA. (S)-Hydroxyhexanoyl-CoA <=> trans-Hex-2-enoyl-CoA + H2O (R04749, EC 4.2.1.17). Catalysed by enoyl-CoA hydratase: L201_003904.
23. (S)-Hydroxyhexanoyl-CoA <=> 3-Oxohexanoyl-CoA. (S)-Hydroxyhexanoyl-CoA + NAD+ <=> 3-Oxohexanoyl-CoA + NADH + H+ (R04748, EC 1.1.1.35). Catalysed by 3-hydroxyacyl-CoA dehydrogenase: L201_002328, L201_006687.
24. 3-Oxohexanoyl-CoA <=> Butanoyl-CoA + Acetyl-CoA. Acetyl-CoA + Butanoyl-CoA <=> CoA + 3-Oxohexanoyl-CoA (R01177, EC 2.3.1.16, 2.3.1.9). Catalysed by acetyl-CoA C-acetyltransferase: L201_002872 (91093543); acetyl-CoA acyltransferase 2: L201_005152; acetyl-CoA acyltransferase 1: L201_005105.
25. Butanoyl-CoA <=> Crotonoyl-CoA. Butanoyl-CoA + FAD <=> FADH2 + Crotonoyl-CoA (R01175, EC 1.3.3.6, 1.3.8.7). Catalysed by acyl-CoA oxidase: L201_005272; acyl-CoA dehydrogenase: L201_000654, L201_001724; short-chain 2-methylacyl-CoA dehydrogenase: L201_003575.
26. Crotonoyl-CoA <=> (S)-3-Hydroxybutanoyl-CoA. (S)-3-Hydroxybutanoyl-CoA <=> Crotonoyl-CoA + H2O (R03026, EC 4.2.1.17). Catalysed by enoyl-CoA hydratase: L201_003904.
27. (S)-3-Hydroxybutanoyl-CoA <=> Acetoacetyl-CoA. (S)-3-Hydroxybutanoyl-CoA + NAD+ <=> Acetoacetyl-CoA + NADH + H+ (R01975, EC 1.1.1.35). Catalysed by 3-hydroxyacyl-CoA dehydrogenase: L201_002328, L201_006687.
28. Acetoacetyl-CoA <=> Acetyl-CoA. 2 Acetyl-CoA <=> CoA + Acetoacetyl-CoA (R00238, EC 2.3.1.16, 2.3.1.9). Catalysed by acetyl-CoA C-acetyltransferase: L201_002872; acetyl-CoA acyltransferase 2: L201_005152; acetyl-CoA acyltransferase 1: L201_005105.

[Fatty acid biosynthesis, elongation (module M00083, complete in this genome)]
1. Acetyl-[acyl-carrier protein] + Malonyl-[acyl-carrier protein] => Acetoacetyl-[acp]. Reaction R04355. No gene is listed for this step.
2. Acetoacetyl-[acp] => (3R)-3-Hydroxybutanoyl-[acyl-carrier protein]. Reaction R04533. No gene is listed for this step.
3. (3R)-3-Hydroxybutanoyl-[acyl-carrier protein] => But-2-enoyl-[acyl-carrier protein]. (3R)-3-Hydroxybutanoyl-[acyl-carrier protein] <=> But-2-enoyl-[acyl-carrier protein] + H2O (R04428, EC 2.3.1.86). Catalysed by fatty acid synthase subunit beta, fungi type: L201_005757 (91096427).
4. But-2-enoyl-[acyl-carrier protein] => Butyryl-[acp]. Butyryl-[acp] + NADP+ <=> But-2-enoyl-[acyl-carrier protein] + NADPH + H+ (R04430, EC 2.3.1.86). Catalysed by fatty acid synthase subunit beta, fungi type: L201_005757.
5. Butyryl-[acp] + Malonyl-[acyl-carrier protein] => 3-Oxohexanoyl-[acp]. Reaction R04952. No gene is listed for this step.
6. 3-Oxohexanoyl-[acp] => (3R)-3-Hydroxyhexanoyl-[acyl-carrier protein]. Reaction R04953. No gene is listed for this step.
7. (3R)-3-Hydroxyhexanoyl-[acyl-carrier protein] => trans-Hex-2-enoyl-[acp]. (3R)-3-Hydroxyhexanoyl-[acyl-carrier protein] <=> trans-Hex-2-enoyl-[acp] + H2O (R04954, EC 2.3.1.86). Catalysed by fatty acid synthase subunit beta, fungi type: L201_005757.
8. trans-Hex-2-enoyl-[acp] => Hexanoyl-[acp]. Hexanoyl-[acp] + NADP+ <=> trans-Hex-2-enoyl-[acp] + NADPH + H+ (R04956, EC 2.3.1.86). Catalysed by fatty acid synthase subunit beta, fungi type: L201_005757.
9. Hexanoyl-[acp] + Malonyl-[acyl-carrier protein] => 3-Oxooctanoyl-[acp]. Reaction R04957. No gene is listed for this step.
10. 3-Oxooctanoyl-[acp] => (3R)-3-Hydroxyoctanoyl-[acyl-carrier protein]. Reaction R04536. No gene is listed for this step.
11. (3R)-3-Hydroxyoctanoyl-[acyl-carrier protein] => trans-Oct-2-enoyl-[acp]. (3R)-3-Hydroxyoctanoyl-[acyl-carrier protein] <=> trans-Oct-2-enoyl-[acp] + H2O (R04537, EC 2.3.1.86). Catalysed by fatty acid synthase subunit beta, fungi type: L201_005757.
12. trans-Oct-2-enoyl-[acp] => Octanoyl-[acp]. Octanoyl-[acp] + NADP+ <=> trans-Oct-2-enoyl-[acp] + NADPH + H+ (R04959, EC 2.3.1.86). Catalysed by fatty acid synthase subunit beta, fungi type: L201_005757.
13. Octanoyl-[acp] + Malonyl-[acyl-carrier protein] => 3-Oxodecanoyl-[acp]. Reaction R04960. No gene is listed for this step.
14. 3-Oxodecanoyl-[acp] => (3R)-3-Hydroxydecanoyl-[acyl-carrier protein]. Reaction R04534. No gene is listed for this step.
15. (3R)-3-Hydroxydecanoyl-[acyl-carrier protein] => trans-Dec-2-enoyl-[acp]. (3R)-3-Hydroxydecanoyl-[acyl-carrier protein] <=> trans-Dec-2-enoyl-[acp] + H2O (R04535, EC 2.3.1.86). Catalysed by fatty acid synthase subunit beta, fungi type: L201_005757.
16. trans-Dec-2-enoyl-[acp] => Decanoyl-[acp]. Decanoyl-[acp] + NADP+ <=> trans-Dec-2-enoyl-[acp] + NADPH + H+ (R04962, EC 2.3.1.86). Catalysed by fatty acid synthase subunit beta, fungi type: L201_005757.
17. Decanoyl-[acp] + Malonyl-[acyl-carrier protein] => 3-Oxododecanoyl-[acp]. Reaction R04963. No gene is listed for this step.
18. 3-Oxododecanoyl-[acp] => (3R)-3-Hydroxydodecanoyl-[acyl-carrier protein]. Reaction R04964. No gene is listed for this step.
19. (3R)-3-Hydroxydodecanoyl-[acyl-carrier protein] => trans-Dodec-2-enoyl-[acp]. (3R)-3-Hydroxydodecanoyl-[acyl-carrier protein] <=> trans-Dodec-2-enoyl-[acp] + H2O (R04965, EC 2.3.1.86). Catalysed by fatty acid synthase subunit beta, fungi type: L201_005757.
20. trans-Dodec-2-enoyl-[acp] => Dodecanoyl-[acyl-carrier protein]. Dodecanoyl-[acyl-carrier protein] + NADP+ <=> trans-Dodec-2-enoyl-[acp] + NADPH + H+ (R04725, EC 2.3.1.86). Catalysed by fatty acid synthase subunit beta, fungi type: L201_005757.
21. Dodecanoyl-[acyl-carrier protein] + Malonyl-[acyl-carrier protein] => 3-Oxotetradecanoyl-[acp]. Reaction R04726. No gene is listed for this step.
22. 3-Oxotetradecanoyl-[acp] => (3R)-3-Hydroxytetradecanoyl-[acyl-carrier protein]. Reaction R04566. No gene is listed for this step.
23. (3R)-3-Hydroxytetradecanoyl-[acyl-carrier protein] => trans-Tetradec-2-enoyl-[acp]. (3R)-3-Hydroxytetradecanoyl-[acyl-carrier protein] <=> trans-Tetradec-2-enoyl-[acp] + H2O (R04568, EC 2.3.1.86). Catalysed by fatty acid synthase subunit beta, fungi type: L201_005757.
24. trans-Tetradec-2-enoyl-[acp] => Tetradecanoyl-[acp]. Tetradecanoyl-[acp] + NADP+ <=> trans-Tetradec-2-enoyl-[acp] + NADPH + H+ (R04967, EC 2.3.1.86). Catalysed by fatty acid synthase subunit beta, fungi type: L201_005757.
25. Tetradecanoyl-[acp] + Malonyl-[acyl-carrier protein] => 3-Oxohexadecanoyl-[acp]. Reaction R04968. No gene is listed for this step.
26. 3-Oxohexadecanoyl-[acp] => (3R)-3-Hydroxypalmitoyl-[acyl-carrier protein]. Reaction R04543. No gene is listed for this step.
27. (3R)-3-Hydroxypalmitoyl-[acyl-carrier protein] => trans-Hexadec-2-enoyl-[acp]. (3R)-3-Hydroxypalmitoyl-[acyl-carrier protein] <=> trans-Hexadec-2-enoyl-[acp] + H2O (R04544, EC 2.3.1.86). Catalysed by fatty acid synthase subunit beta, fungi type: L201_005757.
28. trans-Hexadec-2-enoyl-[acp] => Hexadecanoyl-[acp]. Hexadecanoyl-[acp] + NADP+ <=> trans-Hexadec-2-enoyl-[acp] + NADPH + H+ (R04970, EC 2.3.1.86). Catalysed by fatty acid synthase subunit beta, fungi type: L201_005757.

[beta-Oxidation, peroxisome, VLCFA (module M00861, partly present)]
1. (6Z,9Z,12Z,15Z,18Z,21Z)-Tetracosahexaenoyl-CoA => (2E,6Z,9Z,12Z,15Z,18Z,21Z)-Tetracosaheptaenoyl-CoA. (6Z,9Z,12Z,15Z,18Z,21Z)-Tetracosahexaenoyl-CoA + Oxygen <=> (2E,6Z,9Z,12Z,15Z,18Z,21Z)-Tetracosaheptaenoyl-CoA + Hydrogen peroxide (R07934, EC 1.3.3.6). Catalysed by acyl-CoA oxidase: L201_005272.
2. (2E,6Z,9Z,12Z,15Z,18Z,21Z)-Tetracosaheptaenoyl-CoA => (3R,6Z,9Z,12Z,15Z,18Z,21Z)-3-Hydroxytetracosahexaenoyl-CoA. Reaction R07935. No gene is listed for this step.
3. (3R,6Z,9Z,12Z,15Z,18Z,21Z)-3-Hydroxytetracosahexaenoyl-CoA => (6Z,9Z,12Z,15Z,18Z,21Z)-3-Oxotetracosahexaenoyl-CoA. Reaction R07936. No gene is listed for this step.
4. (6Z,9Z,12Z,15Z,18Z,21Z)-3-Oxotetracosahexaenoyl-CoA => (4Z,7Z,10Z,13Z,16Z,19Z)-Docosahexaenoyl-CoA. (4Z,7Z,10Z,13Z,16Z,19Z)-Docosahexaenoyl-CoA + Acetyl-CoA <=> CoA + (6Z,9Z,12Z,15Z,18Z,21Z)-3-Oxotetracosahexaenoyl-CoA (R07937, EC 2.3.1.16). Catalysed by acetyl-CoA acyltransferase 1: L201_005105.
5. New starting compound: (6Z,9Z,12Z,15Z,18Z)-Tetracosapentaenoyl-CoA => (2E,6Z,9Z,12Z,15Z,18Z)-Tetracosahexaenoyl-CoA. (6Z,9Z,12Z,15Z,18Z)-Tetracosapentaenoyl-CoA + Oxygen <=> (2E,6Z,9Z,12Z,15Z,18Z)-Tetracosahexaenoyl-CoA + Hydrogen peroxide (R07950, EC 1.3.3.6). Catalysed by acyl-CoA oxidase: L201_005272.
6. (2E,6Z,9Z,12Z,15Z,18Z)-Tetracosahexaenoyl-CoA => (3R,6Z,9Z,12Z,15Z,18Z)-3-Hydroxytetracosapentaenoyl-CoA. Reaction R07951. No gene is listed for this step.
7. (3R,6Z,9Z,12Z,15Z,18Z)-3-Hydroxytetracosapentaenoyl-CoA => (6Z,9Z,12Z,15Z,18Z)-3-Oxotetracosapentaenoyl-CoA. Reaction R07952. No gene is listed for this step.
8. (6Z,9Z,12Z,15Z,18Z)-3-Oxotetracosapentaenoyl-CoA => (4Z,7Z,10Z,13Z,16Z)-Docosapentaenoyl-CoA. (4Z,7Z,10Z,13Z,16Z)-Docosapentaenoyl-CoA + Acetyl-CoA <=> CoA + (6Z,9Z,12Z,15Z,18Z)-3-Oxotetracosapentaenoyl-CoA (R07953, EC 2.3.1.16). Catalysed by acetyl-CoA acyltransferase 1: L201_005105.

[Fatty acid biosynthesis, initiation (module M00082, partly present)]
1. Acetyl-CoA => Malonyl-CoA. ATP + Acetyl-CoA + HCO3- <=> ADP + Orthophosphate + Malonyl-CoA (R00742, EC 6.4.1.2). Catalysed by acetyl-CoA carboxylase / biotin carboxylase 1: L201_005992 (91096662).
2. Malonyl-CoA => Malonyl-[acyl-carrier protein]. Malonyl-CoA + Acyl-carrier protein <=> CoA + Malonyl-[acyl-carrier protein] (R01626, EC 2.3.1.86). Catalysed by fatty acid synthase subunit beta, fungi type: L201_005757.
3. From the substrate of step 1: Acetyl-CoA => Acetyl-[acyl-carrier protein]. Acetyl-CoA + Acyl-carrier protein <=> CoA + Acetyl-[acyl-carrier protein] (R01624, EC 2.3.1.86). Catalysed by fatty acid synthase subunit beta, fungi type: L201_005757.
4. Acetyl-[acyl-carrier protein] + Malonyl-[acyl-carrier protein] => Acetoacetyl-[acp]. Reaction R04355. No gene is listed for this step.

[Further reactions]
  Hexadecanoic acid => Palmitoyl-CoA. ATP + Hexadecanoic acid + CoA <=> AMP + Palmitoyl-CoA + Diphosphate (R01280, EC 6.2.1.3). Catalysed by long-chain-fatty-acid---CoA ligase: L201_001043 (91091715), L201_003098 (91093769), L201_003956 (91094626).
  Hexadecanoyl-[acp] => Palmitoyl-CoA. Hexadecanoyl-[acp] + CoA <=> Palmitoyl-CoA + Acyl-carrier protein (R10700, EC 2.3.1.86). Catalysed by fatty acid synthase subunit beta, fungi type: L201_005757.
  Palmitoyl-CoA => Hexadecanoic acid. Palmitoyl-CoA + H2O <=> CoA + Hexadecanoic acid (R01274, EC 3.1.2.22). Catalysed by palmitoyl-protein thioesterase: L201_004542 (91095212).
  3-Oxostearoyl-CoA => 3-Hydroxyoctadecanoyl-CoA. 3-Oxostearoyl-CoA + NADPH + H+ <=> 3-Hydroxyoctadecanoyl-CoA + NADP+ (R07759, EC 1.1.1.330). Catalysed by 17beta-estradiol 17-dehydrogenase / very-long-chain 3-oxoacyl-CoA reductase: L201_003896 (91094566).
  3-Hydroxyoctadecanoyl-CoA => (2E)-Octadecenoyl-CoA. 3-Hydroxyoctadecanoyl-CoA <=> (2E)-Octadecenoyl-CoA + H2O (R07760, EC 4.2.1.134). Catalysed by very-long-chain (3R)-3-hydroxyacyl-CoA dehydratase: L201_008076 (91098744).
  (2E)-Octadecenoyl-CoA => Stearoyl-CoA. (2E)-Octadecenoyl-CoA + NADPH + H+ <=> Stearoyl-CoA + NADP+ (R07761, EC 1.3.1.93). Catalysed by very-long-chain enoyl-CoA reductase: L201_007689 (91098357).
  Links Stearoyl-CoA and Oleoyl-CoA. Stearoyl-CoA + 2 Ferrocytochrome b5 + Oxygen + 2 H+ <=> Oleoyl-CoA + 2 Ferricytochrome b5 + 2 H2O (R02222, EC 1.14.19.1). Catalysed by stearoyl-CoA desaturase (Delta-9 desaturase): L201_001723 (91092395), L201_007511 (91098179).
  Links Oleoyl-CoA and Linoleoyl-CoA. Oleoyl-CoA + 2 Ferrocytochrome b5 + Oxygen + 2 H+ <=> Linoleoyl-CoA + 2 Ferricytochrome b5 + 2 H2O (R11043, EC 1.14.19.6). Catalysed by omega-6 fatty acid desaturase / acyl-lipid omega-6 desaturase (Delta-12 desaturase): L201_003582 (91094252).
  Malonate => Malonyl-CoA. ATP + Malonate + CoA <=> AMP + Diphosphate + Malonyl-CoA (R12300, EC 6.2.1.76, 6.2.1.-). Catalysed by malonyl-CoA/methylmalonyl-CoA synthetase: L201_001111 (91091783).

[Modules complete in this genome]
  beta-Oxidation, acyl-CoA synthesis (M00086)
  Fatty acid biosynthesis, elongation (M00083)
  beta-Oxidation (M00087)
